# Base excision repair - Lactococcus lactis subsp. cremoris MG1363
KEGG pathway llm03410
Organism: Lactococcus lactis subsp. cremoris MG1363 (Prokaryotes > Bacteria > Bacilli > Lactococcus)
Projected from a reference pathway through KEGG orthologs, so not all of it need apply to this organism.
Class: Genetic Information Processing > Replication and repair

Base excision repair (BER) is the predominant DNA damage repair pathway for the processing of small base lesions, derived from oxidation and alkylation damages. BER is normally defined as DNA repair initiated by lesion-specific DNA glycosylases and completed by either of the two sub-pathways: short-patch BER where only one nucleotide is replaced and long-patch BER where 2-13 nucleotides are replaced. Each sub-pathway of BER relies on the formation of protein complexes that assemble at the site of the DNA lesion and facilitate repair in a coordinated fashion. This process of complex formation appears to provide an increase in specificity and efficiency to the BER pathway, thereby facilitating the maintenance of genome integrity by preventing the accumulation of highly toxic repair intermediates.

Genes:
- nth (llmg_1501): putative endonuclease III (DNA repair) [K10773; EC 3.2.2.-, 4.2.99.18]
- ung (llmg_0244): Ung protein [K03648; EC 3.2.2.27]
- mutY (llmg_1717): A/G-specific adenine glycosylase [K03575; EC 3.2.2.31]
- fpg (llmg_0373): Fpg protein [K10563; EC 3.2.2.23, 4.2.99.18]
- exoA (llmg_1765): 3'-exo-deoxyribonuclease [K01142; EC 3.1.11.2]
- polA (llmg_2425): DNA polymerase I [K02335; EC 2.7.7.7]
- recJ (llmg_0606): single strand DNA-specific exonuclease [K07462; EC 3.1.-.-]
- ligA (llmg_0444): DNA ligase [K01972; EC 6.5.1.2]
